Valine, leucine and isoleucine degradation in Arabidopsis thaliana
Subsystem of Model Exported from COBRA Toolbox (emilpaulitz/PCM), a genome-scale metabolic model of Arabidopsis thaliana. It holds 3 reactions and 1 gene.

reaction | equation | compartment | EC | gene rule | PMID
R01090: L-Leucine:2-oxoglutarate aminotransferase | alpha-Ketoglutarate, 2-Oxoglutarate + L-Leucine <-> Glutamate + 4-Methyl-2-oxopentanoate | chloroplast | 2.6.1.42 | LOC104418416 | -
R01214: L-Valine:2-oxoglutarate aminotransferase | alpha-Ketoglutarate, 2-Oxoglutarate + L-Valine <-> Glutamate + 3-Methyl-2-oxobutanoate | chloroplast | 2.6.1.42 | LOC104418416 | -
R02199: L-Isoleucine:2-oxoglutarate aminotransferase | alpha-Ketoglutarate, 2-Oxoglutarate + H+, proton + L-Isoleucine <-> Glutamate + (S)-3-Methyl-2-oxopentanoic acid | chloroplast | 2.6.1.42 | LOC104418416 | -